One subsystem of Lactobacillus kunkeei strain LMbe (Tjmoutinho/Lactobacillus), a genome-scale metabolic model of Apilactobacillus kunkeei: 3 reactions and 2 genes.
The model file names no subsystems; reactions are grouped by the subsystem or pathway that their identifiers have in BiGG, VMH, KEGG or MetaCyc, so a group may be only a fragment of its pathway.

1. (R,R)-Butane-2,3-diol:NAD+ oxidoreductase, EC 1.1.1.4
   NAD + BDOH <-> NADH + H+ + ACTN  (cytosol)
   Genes: 148814_._12_._peg_._55

2. (R)-Acetoin racemase, EC 5.1.2.4
   ACTN <-> (S)-Acetoin  (cytosol)
   Genes: 148814_._12_._peg_._652

3. Acetoin:NAD+ oxidoreductase, EC 1.1.1.-, 1.1.1.304, 1.1.1.5
   NAD + ACTN <-> NADH + H+ + DTYL  (cytosol)
   Genes: 148814_._12_._peg_._55

Genes: 148814_._12_._peg_._55, 148814_._12_._peg_._652

Subsystem: Butanoate metabolism